GCA_000018045.1 (dienerlab/2026_strain_course): L-lysine biosynthesis I
Organism: an organism or community that the file does not name
10 reactions and 18 genes.

reaction | equation | compartment | EC | gene rule | PMID
ATP:L-aspartate 4-phosphotransferase | ATP + L-Aspartate <=> ADP + 4-Phospho-L-aspartate | cytosol | 2.7.2.4 | CP000822_1_2539 or CP000822_1_2818 or CP000822_1_3242 | -
L-Aspartate-4-semialdehyde:NADP+ oxidoreductase (phosphorylating) | Phosphate + NADP + L-Aspartate4-semialdehyde <=> H+ + NADPH + 4-Phospho-L-aspartate | cytosol | 1.2.1.11 | CP000822_1_385 or CP000822_1_4030 | -
L-Aspartate-4-semialdehyde hydro-lyase (adding pyruvate and cyclizing) | Pyruvate + L-Aspartate4-semialdehyde => H2O + H+ + (2S,4S)-4-Hydroxy-2,3,4,5-tetrahydrodipicolinate | cytosol | 4.3.3.7 | CP000822_1_258 | -
2,3,4,5-Tetrahydrodipicolinate:NAD+ oxidoreductase | H+ + NADH + (2S,4S)-4-Hydroxy-2,3,4,5-tetrahydrodipicolinate => H2O + NAD + tetrahydrodipicolinate | cytosol | 1.17.1.8 | CP000822_1_2791 | -
Succinyl-CoA:2,3,4,5-tetrahydropyridine-2,6-dicarboxylate N-succinyltransferase | H2O + Succinyl-CoA + tetrahydrodipicolinate => CoA + N-Succinyl-L-2-amino-6-oxopimelate | cytosol | 2.3.1.117 | CP000822_1_2661 | -
N-Succinyl-L-2,6-diaminoheptanedioate:2-oxoglutarate amino-transferase | 2-Oxoglutarate + N-Succinyl-L-2,6-diaminopimelate <=> L-Glutamate + N-Succinyl-L-2-amino-6-oxopimelate | cytosol | 2.6.1.17 | CP000822_1_1476 or CP000822_1_1791 or CP000822_1_2114 or CP000822_1_3339 or CP000822_1_3726 or CP000822_1_3968 or CP000822_1_4056 | -
2,3,4,5-Tetrahydrodipicolinate:NADP+ oxidoreductase | H+ + NADPH + (2S,4S)-4-Hydroxy-2,3,4,5-tetrahydrodipicolinate => H2O + NADP + tetrahydrodipicolinate | cytosol | 1.17.1.8 | CP000822_1_2791 | -
N-Succinyl-LL-2,6-diaminoheptanedioate amidohydrolase | H2O + N-Succinyl-L-2,6-diaminopimelate => Succinate + LL-2,6-Diaminopimelate | cytosol | 3.5.1.18 | CP000822_1_265 | -
LL-2,6-Diaminoheptanedioate 2-epimerase | LL-2,6-Diaminopimelate <=> meso-2,6-Diaminopimelate | cytosol | 5.1.1.7 | CP000822_1_124 | -
meso-2,6-diaminoheptanedioate carboxy-lyase (L-lysine-forming) | H+ + meso-2,6-Diaminopimelate => CO2 + L-Lysine | cytosol | 4.1.1.20 | CP000822_1_3502 | -

Genes: CP000822_1_3502, CP000822_1_2539, CP000822_1_2818, CP000822_1_3242, CP000822_1_385, CP000822_1_4030, CP000822_1_258, CP000822_1_265, CP000822_1_124, CP000822_1_2791, CP000822_1_2661, CP000822_1_1476, CP000822_1_1791, CP000822_1_2114, CP000822_1_3339, CP000822_1_3726, CP000822_1_3968, CP000822_1_4056